Cardiolipin Biosynthesis CL(8:0/11:0/18:0/18:0) (SMP0226712)

Organism: Homo sapiens
Category: Metabolite Pathway / Metabolic

Description
Cardiolipin (CL) is an important component of the inner mitochondrial membrane where it constitutes about 20% of the total lipid composition. It is essential for the optimal function of numerous enzymes that are involved in mitochondrial energy metabolism (Wikipedia). Cardiolipin biosynthesis occurs mainly in the mitochondria, but there also exists an alternative synthesis route for CDP-diacylglycerol that takes place in the endoplasmic reticulum. This second route may supplement this pathway. All membrane-localized enzymes are coloured dark green in the image. First, dihydroxyacetone phosphate (or glycerone phosphate) from glycolysis is used by the cytosolic enzyme glycerol-3-phosphate dehydrogenase [NAD(+)] to synthesize sn-glycerol 3-phosphate. Second, the mitochondrial outer membrane enzyme glycerol-3-phosphate acyltransferase esterifies an acyl-group to the sn-1 position of sn-glycerol 3-phosphate to form 1-acyl-sn-glycerol 3-phosphate (lysophosphatidic acid or LPA). Third, the enzyme 1-acyl-sn-glycerol-3-phosphate acyltransferase converts LPA into phosphatidic acid (PA or 1,2-diacyl-sn-glycerol 3-phosphate) by esterifying an acyl-group to the sn-2 position of the glycerol backbone. PA is then transferred to the inner mitochondrial membrane to continue cardiolipin synthesis. Fourth, magnesium-dependent phosphatidate cytidylyltransferase catalyzes the conversion of PA into CDP-diacylglycerol. Fifth, CDP-diacylglycerol--glycerol-3-phosphate 3-phosphatidyltransferase synthesizes phosphatidylglycerophosphate (PGP). Sixth, phosphatidylglycerophosphatase and protein-tyrosine phosphatase dephosphorylates PGP to form phosphatidylglycerol (PG). Last, cardiolipin synthase catalyzes the synthesis of cardiolipin by transferring a phosphatidyl group from a second CDP-diacylglycerol to PG. It requires a divalent metal cation cofactor.

Proteins
Glycerol-3-phosphate dehydrogenase [NAD(+)], cytoplasmic (GPD1, P21695); 1-Acyl-sn-glycerol-3-phosphate acyltransferase epsilon (AGPAT5, Q9NUQ2); Phosphatidate cytidylyltransferase 2 (CDS2, O95674); CDP-diacylglycerol--glycerol-3-phosphate 3-phosphatidyltransferase, mitochondrial (PGS1, Q32NB8); Phosphatidylglycerophosphatase and protein-tyrosine phosphatase 1 (PTPMT1, Q8WUK0); Cardiolipin synthase (CRLS1, Q9UJA2); Glycerol-3-phosphate acyltransferase

Genes in the diagram
GPAM

Metabolites
CDP-DG(18:0/18:0); Coenzyme A; Cytidine monophosphate; Cytidine triphosphate; Dihydroxyacetone phosphate; Glycerol 3-phosphate; Hydrogen Ion; LysoPA(8:0/0:0); NAD; NADH; Octanoyl-CoA; PG(16:0/16:0); Phosphate; Pyrophosphate; Undecanoyl-CoA; Water

Reactions among these elements
1. Dihydroxyacetone phosphate + NADH => Glycerol 3-phosphate + NAD; catalyst: Glycerol-3-phosphate dehydrogenase [NAD(+)], cytoplasmic (GPD1)
2. Octanoyl-CoA + Glycerol 3-phosphate => Coenzyme A + LysoPA(8:0/0:0); catalyst: Glycerol-3-phosphate acyltransferase (GPAM)

References
PMID 16678169, PMID 21173190, PMID 22409430, PMID 18238778, PMID 24549054, PMID 7772607, PMID 14702039, PMID 17974005